One subsystem of AGORA2 Escherichia coli P0301904 3, a genome-scale metabolic model of Escherichia coli P0301904 3, version 2.01: 575 reactions and 107 genes.

- ATP + H2O → ADP + H+ + phosphate in the cytosol. Demand for ATP, Cytosolic, no gene assigned.
- → DNA replication in the cytosol. DNA replication, encoded by unknown genes and ECP03019043_RS03710 and ECP03019043_RS21835 and (ECP03019043_RS06875 or ECP03019043_RS04090) and ECP03019043_RS07080 and ECP03019043_RS02620 and ECP03019043_RS11580 and unknown genes and ECP03019043_RS20390 and ECP03019043_RS03190 and ECP03019043_RS03720 and ECP03019043_RS17095 and ECP03019043_RS19660 and unknown genes and (ECP03019043_RS07750 or ECP03019043_RS26590 or ECP03019043_RS01990 or ECP03019043_RS23365) and ECP03019043_RS16185 and ECP03019043_RS03705 and ECP03019043_RS10760 and ECP03019043_RS07035.
- → Protein biosynthesis in the cytosol. Protein biosynthesis, encoded by ECP03019043_RS21815 and ECP03019043_RS05595 and ECP03019043_RS05770 and ECP03019043_RS01260 and ECP03019043_RS14295 and ECP03019043_RS05810 and ECP03019043_RS05755 and ECP03019043_RS02350 and unknown gene and ECP03019043_RS12145 and ECP03019043_RS14300 and ECP03019043_RS17905 and unknown gene and ECP03019043_RS05750 and ECP03019043_RS04165 and ECP03019043_RS06085 and ECP03019043_RS05780 and ECP03019043_RS01255 and (ECP03019043_RS26780 or ECP03019043_RS05860) and ECP03019043_RS05735 and ECP03019043_RS20115 and unknown gene and ECP03019043_RS14280 and ECP03019043_RS05820 and ECP03019043_RS09175 and ECP03019043_RS14285 and ECP03019043_RS05390 and ECP03019043_RS06285 and ECP03019043_RS05745 and ECP03019043_RS13525 and (ECP03019043_RS02615 or ECP03019043_RS21210) and ECP03019043_RS05730 and (ECP03019043_RS08220 or ECP03019043_RS01625) and ECP03019043_RS0124350 and ECP03019043_RS13475 and ECP03019043_RS06090 and ECP03019043_RS05815 and ECP03019043_RS02360 and ECP03019043_RS14290 and ECP03019043_RS10825 and ECP03019043_RS14690 and ECP03019043_RS05710 and ECP03019043_RS05720 and ECP03019043_RS05830 and ECP03019043_RS04160 and ECP03019043_RS03700 and ECP03019043_RS05740 and ECP03019043_RS05775 and ECP03019043_RS05765 and ECP03019043_RS18150 and ECP03019043_RS09635 and ECP03019043_RS05715 and (ECP03019043_RS21215 or ECP03019043_RS05805) and ECP03019043_RS05795 and ECP03019043_RS06390 and ECP03019043_RS09620 and ECP03019043_RS06880 and ECP03019043_RS05600 and ECP03019043_RS05785 and ECP03019043_RS02355 and ECP03019043_RS22600 and ECP03019043_RS05705 and ECP03019043_RS05790 and ECP03019043_RS04540 and ECP03019043_RS05725 and ECP03019043_RS05700 and ECP03019043_RS21910 and ECP03019043_RS10270 and ECP03019043_RS06280 and ECP03019043_RS05760 and ECP03019043_RS0123830 and ECP03019043_RS19650 and unknown gene and ECP03019043_RS00960 and ECP03019043_RS0125795 and ECP03019043_RS01250 and ECP03019043_RS04535.
- → RNA transcription in the cytosol. RNA transcription, encoded by ECP03019043_RS11120 and unknown gene and ECP03019043_RS03695 and ECP03019043_RS09630 and ECP03019043_RS06370 and unknown gene and ECP03019043_RS10005 and ECP03019043_RS02340 and ECP03019043_RS05825 and ECP03019043_RS06925 and ECP03019043_RS06870 and unknown gene and ECP03019043_RS02345.
Boundary reactions, cytosol, leaves the system: 4-Hydroxy-benzyl alcohol; 5-deoxyribose; 5-Methylthio-D-ribose; S-Adenosyl-4-methylthio-2-oxobutanoate; glycolaldehyde; Hydroquinone; Sodium; Biotin; 5-Deoxyadenosine; glycine betaine; KDO(2)-lipid IV(A) with laurate; [ThiS protein].
Boundary reactions, cytosol, both ways: 4,5-dihydroxy-2,3-pentanedione; Produced biomass; Peptidoglycan polymer (n-1 subunits); 5,6-Dimethylbenzimidazole; Sulfur; Thiocarboxy-[ThiS protein].
Boundary reactions, extracellular space, both ways: 1,5-Diaminopentane; 1-hydroxy S-ibuprofen; 1-hydroxy S-ibuprofen-glucuronide; 1-OH-midazolam-glucuronide; 1-OH-midazolam; 2-Dehydro-3-deoxy-D-gluconate; 2-Demethylmenaquinone 8; 2-hydroxy-atorvastatin-acid / ortho-hydroxy-atorvastatin acid; 2-hydroxy-atorvastatin-acyl-glucuronide; 2-hydroxy-atorvastatin-lactone / ortho-hydroxy-atorvastatin lactone; 2-hydroxy-atorvastatin-lactone-glucuronide; 2-hydroxy-S-ibuprofen; 2-hydroxy S-ibuprofen-glucuronide; 2-Hydroxyphenylacetate; 2-Oxobutanoate; 2-Hydroxycarbamazepine; 2-Hydroxy Carbamazepine Glucuronide; 2-Hydroxymetronidazole; 2-Hydroxymetronidazole Glucuronide; L-dopa; 3-hydroxy S-ibuprofen; 3-hydroxy S-ibuprofen-glucuronide; 3-methoxy-acetaminophen; 3-Hydroxycarbamazepine; 3-Hydroxy Carbamazepine Glucuronide; 3-Hydroxydesloratadine; 3-Hydroxydesloratadine Glucuronide; 3-Hydroxy N-Desethylamiodarone (3-Hydroxy_MDEA) (M8); 3-Hydroxy N-Desethylamiodarone Glucuronide (3-Hydroxy_MDEA_Glc) (M15); 3-Hydroxymorphinan; 3-Hydroxymorphinan O-Glucuronide; 4-Aminobutanoate; 4-Aminobenzoate; 4-Dehydroxytempol; 4-Dehydroxytempol 1-O-Glucuronide; 4-OH-midazolam-glucuronide; 4-Hydroxydiclofenac; 4-Hydroxydiclofenac Glucuronide; 4-Hydroxybenzyl Ketoprofen; 4-Hydroxybenzyl Ketoprofen Glucuronide; 4-Hydroxy Levamisole (M1); 4-Hydroxy Levamisole Glucuronide; 4-Hydroxymethamphetamine; 4-Hydroxymethamphetamine Glucuronide; 4-Hydroxypropanolol; 4-Hydroxypropranolol Glucuronide; 4-Hydroxytriazolam; 4-Hydroxy Triazolam Glucuronide; 4-Hydroxyvoriconazole; 4-Hydroxyvoriconazole Glucuronide; 4-OH-midazolam; 5-Aminosalicylic Acid (Mesalamine); 5-Fluorouracil; 5-Methyltetrahydrofolate; 5-Hydroxy-Sulfapyridine; 5-Hydroxy-Sulfapyridine-O-Glucuronide; 5-hydroxy-fluvastatin; 5-hydroxy-fluvastatin-glucuronide; 6-beta-OH-gliclazide; 6-beta-OH-gliclazide-glucuronide; 6-hydroxy-fluvastatin; 6-hydroxy-fluvastatin-glucuronide; 7-Aminoclonazepam; 7-beta-OH-gliclazide; 7-beta-OH-gliclazide-glucuronide; 7-Dehydrochenodeoxycholate; 3alpha,12alpha-Dihydroxy-7-oxo-5beta-cholanate; 7-hydroxy-Efavirenz; 7-hydroxy-Efavirenz Glucuronide; 8,14-Dihydroxyefavirenz; 8,14-Dihydroxyefavirenz Glucuronide; 8-hydroxy-Efavirenz; 8-hydroxy-Efavirenz Glucuronide; chenodeoxycholate; L-cysteate(1-); N-Hydroxylated Phenacetin; N-Hydroxylated Phenacetin Glucuronide; R-6-Hydroxywarfarin; R-6-Hydroxywarfarin Glucuronate; R-7-Hydroxywarfarin; R-7-Hydroxy Warfarin Glucuronate; R-8-Hydroxywarfarin; R-8-Hydroxywarfarin Glucuronate; S-4-Hydroxywarfarin; S-4-Hydroxywarfarin Glucuronate; S-6-Hydroxywarfarin; S-6-Hydroxywarfarin Glucuronate; Acetate; N-Acetyl-5-Aminosalicylic Acid; Acetyl 4-Aminobenzoylglycine; Acetyl 4-Aminobenzoylglycine Glucuronide; Acetoacetate; Acetaldehyde; N-acetyl-D-glucosamine; N-Acetylisoniazid; acetaminophen/ paracetamol; Acetaminophen Glucuronide; Acetaminophen glucuronide; Adenosine; Adenosylcobalamin; 2-Oxoglutarate; D-alanine; L-alanine; L-alanyl-L-aspartate; L-alanyl-L-glutamine; L-alanyl-L-glutamate; L-alanylglycine; L-alanyl-L-histidine; L-alanyl-L-leucine; L-alanyl-L-threonine; Allantoin; 4-Hydroxyalprazolam; 4-Hydroxyalprazolam Glucuronide; Alpha-Hydroxyalprazolam; Alpha-Hydroxyalprazolam Glucuronide; Desmethylalfentanil (AM14); Desmethylalfentanil Glucuronide (AM14 Glucuronide); AM1c (cyclosporine); AM1c-glucuronide (cyclosporine); N-(4-Hydroxyphenyl)Propanamide (AM5); N-(4-Hydroxyphenyl)Propanamide Glucuronide (AM5 Glucuronide); Desmethylnoralfentanil (AM6); Desmethylnoralfentanil Glucuronide (AM6 Glucuronide); Amiodarone; Carboxylamiodarone (M12); Carboxylamiodarone Glucuronide (M19); Amiodarone Glucuronide (M16); 4-Aminobenzoylglycine; 4-Aminobenzoylglycine Glucuronide; Oxidation Product Of M3 M6; Amantadine M6 Glucuronide; 7-Amino Nitrozepam; L-arabinose; Arbutin; L-arginine; L-asparagine; arsenite; arsenate; L-aspartate; atorvastatin-acid; atorvastatin-acyl-glucuronide / G2; atorvastatin-ether-glucuronide -G1; atorvastatin-lactone; atorvastatin-lactone-ether-glucuronide / G3; (Bis-(P-Hydroxyphenyl)-Pyridyl-2-Methane; Bis-(P-Hydroxy-Phenyl)-Pyridyl-2-Methane Glucuronide; BILR 355; BILR M10; BILR M12; BILR M14.
Boundary reactions, extracellular space, both ways: BILR M15; BILR M16; BILR M7; Bosentan; Bosentan Glucuronide; Biotin; Butyrate; butanesulfonate; benzoate; Benzoic Acid Glucuronide; Benzamide; calcium(2+); S-carboxy ibuprofen; S-carboxy ibuprofen glucuronide; Cob(I)alamin; Cob(II)alamin; Carbamazepine; Carbamazepine Glucuronide; Cadmium; CD6168; CD6168 Glucuronide; L-cysteinylglycine; Chloramphenicol; Chloramphenicol 3-Glucuronide; Choline; Cholate; Citrate; Chloride; Celecoxib; Carboxycelecoxib; Carboxycelecoxib Glucuronide; Celecoxib Glucuronide; Clopidogrel Carboxylic Acid; Clopidogrel Acyl-Beta-D-Glucuronide; Carbon dioxide; Co2+; L-Carnitine; cerivastatin-M1; cerivastatin-M23; cytosine; crotonobetaine; Cu2+; cerivastatin-M1-glucuronide; cerivastatin-M23-glucuronide; Cyanate; Cytidine; Clonazepam; Deaminated Amiodarone (M5); Deaminated Amiodarone Glucuronide (M14); 2-deoxyadenosine; Diclofenac; Diclofenac Acyl Glucuronide; Deoxycytidine; Di-N-Desethylamiodarone (DDEA); Di-N-Desethylamiodarone Glucuronide Conjugate (DDEA_Glc); Desmethylastemizole; Desmethylastemozole Glucuronide; Gemcitabine; 2,2-Difluorodeoxyuridine; Deoxyguanosine; 2,3-dihydroxicinnamic acid; 3-(2,3-Dihydroxyphenyl)propanoate; Digoxin; Digoxin 16-Glucuronide; Deoxyinosine; Deleobuvir; Deleobuvir Glucuronide; Dimethylamine; Dimethyl sulfide; Dimethyl sulfoxide; 5-O-Desmethyl Donepezil; 6-O-Desmethyldonepezil; Donepezil Metabolite M11; Donepezil Metabolite M12; Donepezil Metabolite M13; Donepezil Metabolite M14; Donepezil Metabolite M9; Etravarine Dihydroxylated (M4, M5, M6); Etravarine Dihydroxylated Glucuronide; Dihydroxyvoriconazole; Dihydroxyvoriconazole Glucuronide; Dopamine; 2-deoxy-D-ribose; Deoxyuridine; Dextrorphan; Dextrorphan O-Glucuronide; Efavirenz; Efavirenz Glucuronide; Eltrombopag; Eltrombopag Glucuronide (M2); Eltrombopag M3 (Glucuronide Conjugate); Eltrombopag M4 (Glucuronide Conjugate); Estradiol c; 17beta-estradiol 3-glucosiduronic acid; Estriol c; 16-Glucuronide-estriol; Estrone cytosol; estrone 3-glucosiduronic acid; Ethanolamine; ethanesulfonate; Ethanol; Ezetimibe; Ezetimibe Glucuronide; formaldehyde; 5-Fluorocytosine; Fe2+; Fe3+; Ferrichrome; Folate; Formate; D-Fructose; D-Fructuronate; L-Fucose 1-phosphate; Fumarate; fluvastatin; fluvstatin-glucuronide; des-isopropyl-dihydro-fluvastatin-tetranor; des-isopropyl-dihydro-fluvastatin-tetranor-glucuronide; D-Glucose 6-phosphate; D-Galactose; D-Galactarate; D-Galactonate; galactitol; D-Galacturonate; D-Glucosamine; gamma-butyrobetaine; glucuronide-conjugate of 3-methoxy-acetaminophen; D-glucose; D-gluconate; D-glucarate(2-); D-glucuronate; L-glutamine; Galantamine; Galantamine Glucuronide; L-glutamate; Glycine; Glycyl-L-asparagine; Glycyl-L-aspartate; glycine betaine; Glycerol; Glycerol 3-phosphate; glycolate; Gly-Cys; Glycyl-L-glutamine; Glycyl-L-glutamate; Glycylleucine; Glycyl-L-methionine; Glycylphenylalanine; Glycylproline; Glycyl-L-tyrosine.
Boundary reactions, extracellular space, both ways: Gemfibrozil; Gemfibrozil 1-O-Beta-Glucuronide; Gemfibrozil M1 (4-Ring Hydroxylated Metabolite); Gemfibrozil M2 (Benzyl Alcohol Metabolite); Gemfibrozil M3 (Benzoic Acid Metabolite); M3 Glucuronide; M2 Glucuronide; M1 Glucuronide; Guanosine; glucuronide-thiomethyl-acetaminophen conjugate; proton; Hydrogen; Water; Hexadecanoate (n-C16:0); hexanesulfonate; Hg2+; L-histidine; Hesperetin; Hesperetin 3,7-Diglucuronide; Hesperetin 3-O-Glucuronide (Aglycone Of Hesperidin); Hesperetin 3-O-Sulfate; Hesperetin 3-O-Glucuronide 7-Sulfate; Hesperetin 7-O-Glucuronide (Aglycone Of Hesperidin); Hesperetin 7-O-Sulfate; Hesperetin 7-O-Glucuronide 3-Sulfate; Hypoxanthine; ibuprofen-S; ibuprofen acyl glucuronide; L-Idonate; L-isoleucine; Indomethacin; Indomethacin Glucuronide; indole-3-acetate; Indole; Inosine; Indinavir; Indanyl Glucuronide M1; Isethionic acid; Isoniazid; Isosorbide 5-Mononitrate; Isosorbide 5-Mononitrate 2-Beta-D-Glucuronide; potassium; Ketoprofen (2-(3-Benzoylphenyl)Propionic Acid); Ketoprofen Glucuronide; D-lactate; L-lactate; Lactulose; Lactose; L-leucine; Losartan-E3174/ losartan-M6; Losartan; Losartan-N1-glucuronide; Losartan-M4 (glucuronide derivative); Losartan-N2-glucuronide / Losartan-M7; L-lysine; L-malate; Maltose; Maltohexaose; maltotriose; D-Mannose; D-Mannose 6-phosphate; Midazolam; Midazolam Glucuronide; Midazolam-Glucuronide; Melibiose; methanol; D-Methionine; L-methionine; L-methionyl-L-alanine; L-methionine-R-sulfoxide; L-Methionine Sulfoxide; magnesium; Misonidazole; Misonidazole Glucuronide; Mn2+; D-Mannitol; 3-(n-Morpholino)Propanesulfonic Acid; Menaquinone 7; Menaquinone 8; Morphine; Morphine 3-Glucuronide; Morphine 6-Glucuronide; methanesulfonate; Metronidazole; Metronidazole Beta-D-Glucuronide; Sodium; Nicotinate; Nicotinamide; Nitrosochloramphenicol; Ammonium; NMN; Nitrite; Nitrate; Nisoldipine (M5); Nisoldipine (M5) Glucuronide; Norverapamil; Norverapamil Glucuronide; Nitrazepam, Benzalin, Neozepam; O2; octadecanoate (n-C18:0); O-Desmethylepigalantamine; O-Desmethylepigalantamine Glucuronide; O-Desmethylgalantamine; O-Desmethylgalantamine Glucuronide; Etravarine Monohydroxylated (M1, M2, M3); Etravarine Monohydroxylated Glucuronide (M7); P-Hydroxyphenobarbital; Phenobarbital O-Glucuronide; Ornithine; phenylacetate; Lead; p-Cresol; L-phenylalanine; Protoheme; p-hydroxyphenylpropionic acid; 3-(3-Hydroxyphenyl)Propionate Glucuronide; Phenacetin Glucuronide; hydrogenphosphate; Pimelate; (R)-Pantothenate; Propionate; Diphosphate; Phenylpropanoate; L-proline; Probenecid; Probenecid Acyl Beta-D-Glucuronide; Prontosil; Prontosil Glucuronide; Propranolol; Propranolol Glucuronide; Paroxetine Mi; Paroxetine Mii; Paroxetine Mii Glucuronide; Paroxetine Mi Glucuronide; Putrescine; pitavastatin; pitavastatin-glucuronide; pravastatin; pravastatin glucuronide; Pyridoxamine; Pyridoxal; Pyridoxine; Ubiquinone-8; R406; Lactam N-Glucuronide Of R406; R529; Glucuronide R529; R788 (Fostamatinib); Regorafenib; regorafenib-N-ß-glucuronide.
Boundary reactions, extracellular space, both ways: Repaglinide; Repaglinide Acyl-Beta-D-Glucuronide; D-ribose; Riboflavin; L-Rhamnose; SKF 104557 (N-Despropyl Ropinirole); SKF 104557 Carbamyl Glucuronide; SKF 96990; SKF 96990 Glucuronide; Hydroxy Ropinirole; SKF 89124 Glucuronide; rosuvastatin; rosuvastatin-glucuronide; Salicin; Sb-611855 (Intermediate Of M3); Sb_Y (Intermediate Of M4); D-glucitol; SCH 488128; SCH 57871; SCH 57871 Glucuronide; selenate; selenite; D-serine; L-serine; Nw 1689 (N-Dealkylated Safinamide); Nw 1689 Acyl Glucuronide; Sulfathiazole; Sulfathiazole Glucuronide; Siroheme; simvastatin-acyl-glucuronide; 2-Sulfamoylacetylphenol; 2-Sulfamoylacetylphenol Glucuronide; simvastatin dihydroxy acid form; SN-38; SN38 glucuronide; sulfate; Spermidine; Sulfinpyrazone; Sulfinpyrazone Glucuronide; Sulfinpyrazone Sulfone; Sulfinpyrazone Sulfone Glucuronide; Sitagliptin; Sitagliptin M3 (Ether Glucuronide Conjugate Of A Hydroxylated Derivative); Sitagliptin M4 (N-Carbomyl Glucuronide Conjugate); Succinate; Sucrose; sulfoacetate; D-Tagaturonate; N-(2-Methyl-3-Chlorophenyl)-Anthranilic Acid; Taurine; Troglitazone; Troglitazone Glucuronide; 5,6,7,8-Tetrahydrofolate; Thiamin; L-threonine; thiomethyl-sulphoxide-conjugate-acetaminophen; Thymidine; Tolfenamic Acid; Tolfenamic Acid 1A; Tolfenamic Acid 1B; Tolfenamic Acid 1X; Tolfenamic Acid 2; Tolfenamic Acid 2A; Tolfenamic Acid 3; Tolfenamic Acid 4; N-(2-Hydroxymethyl-3-Chlorophenyl)-Anthranilic Acid; N-(2-Hydroxymethyl-3-Chloro-4-Hydroxyphenyl)-Anthranilic Acid; N-(2-Formyl-3-Chlorophenyl) Anthranilic Acid; N-(2-Methyl-3- Chloro-4-Hydroxyphenyl)-Anthranilic Acid; Tolfenamic Acid M4A; N-(2-Methyl-3-Chloro-5-Hydroxyphenyl)-Anthranilic Acid; Tolfenamic Acid M5A; Tolfenamic Acid M5B; N-(2-Carboxy-3-Chlorophenyl)-Anthranilic Acid; N-(2-Methyl-3-Chloro-4-Metoxyphenyl)-Anthranilic Acid; Telmisartan; Telmisartan Glucuronide; trimethylamine; thiomethyl-conjugate-acetaminophen; Trimethylamine N-oxide; Tolcapone; Tolcapone N-Acetyl Amino Metabolite; Tolcapone N-Acetyl Amino Glucuronide; Tolcapone Amine Derivative; Tolcapone Amine Glucuronide; Tolcapone 3-Beta-D-Glucuronide; Tempol 1-O-Glucuronide And 4-O-Glucoside; Tempol 4-O-Glucoside; Tempol 4-O-Glucuronide; Tempol Hydroxylamine; Trehalose; L-tryptophan; thiomethyl-sulphoxide-acetaminophen-glucuronide; thiosulfate(2-); tetradecanoate (n-C14:0); L-tyrosine; uracil; Uridine; L-valine; Xanthine; xanthosine; aldehydo-D-xylose; Zinc.

Subsystem: Exchange/demand reaction